NAD metabolism in Dorea nov ERR2230118
Subsystem of AGORA2 Dorea nov ERR2230118, a genome-scale metabolic model of Dorea nov ERR2230118, version 2.01. It holds 14 reactions and 9 genes.

1. L-aspartate oxidase, EC 1.4.3.16
   L-aspartate + Water + O2 → Hydrogen peroxide + Ammonium + Oxaloacetate  (cytosol)
   Genes: ERR2230118.contigs.RAST.CDS.2527

2. L-aspartate oxidase, EC 1.4.3.16
   L-aspartate + Fumarate → proton + Iminoaspartate + Succinate  (cytosol)

3. quinolinate synthase, EC 4.1.99.-
   Dihydroxyacetone phosphate + Iminoaspartate → 2 Water + hydrogenphosphate + quinolinate(2-)  (cytosol)
   Genes: ERR2230118.contigs.RAST.CDS.2347

4. Nicotinate-Nucleotide Diphosphorylase (Carboxylating), EC 2.4.2.19
   2 proton + 5-Phospho-alpha-D-ribose 1-diphosphate + quinolinate(2-) → Carbon dioxide + Nicotinate D-ribonucleotide + Diphosphate  (cytosol)
   Genes: ERR2230118.contigs.RAST.CDS.2528

5. Nicotinate-Nucleotide Adenylyltransferase, EC 2.7.7.1, 2.7.7.18
   ATP + proton + Nicotinate D-ribonucleotide → Deamino-NAD+ + Diphosphate  (cytosol)
   Genes: ERR2230118.contigs.RAST.CDS.1593

6. NAD synthase (nh3), EC 6.3.1.5, 6.3.5.1
   ATP + Deamino-NAD+ + Ammonium → AMP + proton + Nicotinamide adenine dinucleotide + Diphosphate  (cytosol)
   Genes: ERR2230118.contigs.RAST.CDS.1245

7. NAD Synthase (Glutamine-Hydrolysing), EC 6.3.5.1
   ATP + Deamino-NAD+ + L-glutamine + Water → AMP + L-glutamate + proton + Nicotinamide adenine dinucleotide + Diphosphate  (cytosol)
   Genes: ERR2230118.contigs.RAST.CDS.1245

8. Nicotinate-nucleotide dimethylbenzimidazole phosphoribosyltransferase, EC 2.4.2.21
   5,6-Dimethylbenzimidazole + Nicotinate D-ribonucleotide → N1-(5-Phospho-alpha-D-ribosyl)-5,6-dimethylbenzimidazole + proton + Nicotinate  (cytosol)
   Genes: ERR2230118.contigs.RAST.CDS.2556

9. NAPRTase, EC 2.4.2.11
   proton + Nicotinate + 5-Phospho-alpha-D-ribose 1-diphosphate → Nicotinate D-ribonucleotide + Diphosphate  (cytosol)
   Genes: ERR2230118.contigs.RAST.CDS.1293

10. nucleotide phosphatase, EC 2.4.2.1
   proton + Nicotinate + alpha-D-Ribose 1-phosphate ⇌ Nicotinate D-ribonucleoside + hydrogenphosphate  (cytosol)
   Genes: ERR2230118.contigs.RAST.CDS.1146

11. L-aspartate oxidase, EC 1.4.3.16
   L-aspartate + O2 → Hydrogen peroxide + proton + Iminoaspartate  (cytosol)
   Genes: ERR2230118.contigs.RAST.CDS.2527

12. NAD Kinase, EC 2.7.1.23
   ATP + Nicotinamide adenine dinucleotide → ADP + proton + Nicotinamide adenine dinucleotide phosphate  (cytosol)
   Genes: ERR2230118.contigs.RAST.CDS.1660

13. NAD kinase (dTTP), EC 2.7.1.23
   dTTP + Nicotinamide adenine dinucleotide → dTDP + proton + Nicotinamide adenine dinucleotide phosphate  (cytosol)
   Genes: ERR2230118.contigs.RAST.CDS.1660

14. Purine-Nucleoside Phosphorylase, EC 2.4.2.-, 2.4.2.1
   hydrogenphosphate + N-Ribosylnicotinamide ⇌ proton + Nicotinamide + alpha-D-Ribose 1-phosphate  (cytosol)
   Genes: ERR2230118.contigs.RAST.CDS.1146

Genes: ERR2230118.contigs.RAST.CDS.2527, ERR2230118.contigs.RAST.CDS.1660, ERR2230118.contigs.RAST.CDS.1245, ERR2230118.contigs.RAST.CDS.1293, ERR2230118.contigs.RAST.CDS.1593, ERR2230118.contigs.RAST.CDS.2556, ERR2230118.contigs.RAST.CDS.2528, ERR2230118.contigs.RAST.CDS.1146, ERR2230118.contigs.RAST.CDS.2347